faecalibacterium_taiwanense (brovolia/bacmodel): L-tryptophan degradation V (side chain pathway)
Organism: Faecalibacterium taiwanense
18 reactions and 2 genes.

reaction | equation | compartment | EC | gene rule | PMID
Ethanol:NAD+ oxidoreductase | NAD + Ethanol <=> H+ + NADH + Acetaldehyde | cytosol | 1.1.1.1 | scaffold1_size448814_174 or scaffold4_size319973_185 | -
Glycerol:NAD+ oxidoreductase | NAD + Glycerol <=> H+ + NADH + D-Glyceraldehyde | cytosol | 1.1.1.1 | scaffold1_size448814_174 or scaffold4_size319973_185 | -
Retinol:NAD+ oxidoreductase | NAD + Retinol <=> H+ + NADH + Retinal | cytosol | 1.1.1.1 | scaffold1_size448814_174 or scaffold4_size319973_185 | -
(R)-Mevalonate:NAD+ oxidoreductase | NADH + Mevaldate => NAD + Mevalonic acid | cytosol | 1.1.1.1 | scaffold1_size448814_174 or scaffold4_size319973_185 | -
Propane-1,3-diol:NAD+ 1-oxidoreductase | H+ + NADH + Propanal <=> NAD + Optal | cytosol | 1.1.1.1 | scaffold1_size448814_174 or scaffold4_size319973_185 | -
Phenylethylalcohol:NAD+ oxidoreductase | NAD + 2-phenylethanol <=> H+ + NADH + alpha-Tolualdehyde | cytosol | 1.1.1.1 | scaffold1_size448814_174 or scaffold4_size319973_185 | -
4-Hydroxyphenylethanol:NAD+ oxidoreductase | NAD + Tyrosol <=> H+ + NADH + 4-Hydroxyphenylacetaldehyde | cytosol | 1.1.1.1 | scaffold1_size448814_174 or scaffold4_size319973_185 | -
rxn03282 | NAD + 5beta-Cholestane-3alpha,7alpha,26-triol <=> H+ + NADH + 3alpha,7alpha-Dihydroxy-5beta-cholestan-26-al | cytosol | 1.1.1.1 | scaffold1_size448814_174 or scaffold4_size319973_185 | -
3,4-Dihydroxyphenylethyleneglycol:NAD+ oxidoreductase | NAD + 3,4-Dihydroxyphenylethyleneglycol <=> H+ + NADH + 3,4-Dihydroxymandelaldehyde | cytosol | 1.1.1.1 | scaffold1_size448814_174 or scaffold4_size319973_185 | -
3-Methylbutanol:NAD(P) oxidoreductase | NAD + Isoamyl alcohol <=> H+ + NADH + 3-Methylbutanal | cytosol | 1.1.1.1 | scaffold1_size448814_174 or scaffold4_size319973_185 | -
1-hydroxymethylnaphthalene:NAD+ oxidoreductase | NAD + 1-Naphthalenemethanol <=> H+ + NADH + 1-Naphthaldehyde | cytosol | 1.1.1.1 | scaffold1_size448814_174 or scaffold4_size319973_185 | -
(2-naphthyl)methanol:NAD+ oxidoreductase | NAD + (2-Naphthyl)methanol <=> H+ + NADH + 2-Naphthaldehyde | cytosol | 1.1.1.1 | scaffold1_size448814_174 or scaffold4_size319973_185 | -
Trichloroethanol:NAD+ oxidoreductase | H+ + NADH + Chloral hydrate => H2O + NAD + Trichloroethanol | cytosol | 1.1.1.1 | scaffold1_size448814_174 or scaffold4_size319973_185 | -
alcophosphamide:NAD+ oxidoreductase | H+ + NADH + Aldophosphamide <=> NAD + Alcophosphamide | cytosol | 1.1.1.1 | scaffold1_size448814_174 or scaffold4_size319973_185 | -
2-phenyl-1,3-propanediol monocarbamate:NAD+ oxidoreductase | NAD + 2-Phenyl-1,3-propanediol monocarbamate <=> H+ + NADH + 3-Carbamoyl-2-phenylpropionaldehyde | cytosol | 1.1.1.1 | scaffold1_size448814_174 or scaffold4_size319973_185 | -
4-hydroxy-5-phenyltetrahydro-1,3-oxazin-2-one:NAD+ oxidoreductase | NAD + 4-Hydroxy-5-phenyltetrahydro-1,3-oxazin-2-one <=> H+ + NADH + 5-Phenyl-1,3-oxazinane-2,4-dione | cytosol | 1.1.1.1 | scaffold1_size448814_174 or scaffold4_size319973_185 | -
trans-3-Chloro-2-propene-1-ol:NAD+ oxidoreductase | NAD + trans-3-Chloro-2-propene-1-ol <=> H+ + NADH + 3-Chloroallyl aldehyde | cytosol | 1.1.1.1 | scaffold1_size448814_174 or scaffold4_size319973_185 | -
cis-3-Chloro-2-propene-1-ol:NAD+ oxidoreductase | NAD + cis-3-Chloro-2-propene-1-ol <=> H+ + NADH + cis-3-Chloroallyl aldehyde | cytosol | 1.1.1.1 | scaffold1_size448814_174 or scaffold4_size319973_185 | -

Genes: scaffold1_size448814_174, scaffold4_size319973_185